Cofactor and Prosthetic Group Biosynthesis in Clostridium symbiosum WAL 14163
Subsystem of EMBL GEMs Clostridium symbiosum WAL 14163, a genome-scale metabolic model of Clostridium symbiosum WAL 14163. It holds 100 reactions and 74 genes.
The model file names no subsystems; reactions are grouped by the subsystem or pathway that their identifiers have in BiGG, VMH, KEGG or MetaCyc, so a group may be only a fragment of its pathway.

reaction | equation | compartment | EC | gene rule | PMID
ACPS1: Acyl-carrier protein synthase | Apoprotein + Coenzyme A → Acyl carrier protein + H+ + Adenosine 3',5'-bisphosphate | cytosol | 2.7.8.7 | acpS [WP_003504409_1] | -
AMPMS2: 4-amino-2-methyl-5-phosphomethylpyrimidine synthetase | 5-amino-1-(5-phospho-D-ribosyl)imidazole + H2O + Nicotinamide adenine dinucleotide → 4-Amino-2-methyl-5-phosphomethylpyrimidine + 2 Formate + 3 H+ + Nicotinamide adenine dinucleotide - reduced | cytosol | - | WP_003501053.1 | -
PMPK: Phosphomethylpyrimidine kinase | 4-Amino-2-methyl-5-phosphomethylpyrimidine + ATP → 2-Methyl-4-amino-5-hydroxymethylpyrimidine diphosphate + ADP | cytosol | 2.7.4.7 | WP_003501984.1 or WP_003502331.1 | -
TMPPP: Thiamine-phosphate diphosphorylase | 2-Methyl-4-amino-5-hydroxymethylpyrimidine diphosphate + 4-Methyl-5-(2-phosphoethyl)-thiazole + H+ → Diphosphate + Thiamin monophosphate | cytosol | 2.5.1.3 | WP_003501982.1 or WP_003502331.1 or WP_003502336.1 | -
TMPK: Thiamine-phosphate kinase | ATP + Thiamin monophosphate → ADP + Thiamine diphosphate | cytosol | 2.7.4.16 | - | -
THMDP: Acidphosphatase | 2 H2O + Thiamine diphosphate → H+ + 2 Phosphate + Thiamin | cytosol | 3.1.3.2 | - | -
ASPO4: L-aspartate oxidase | L-Aspartate + Menaquinone 8 → H+ + Iminoaspartate + Menaquinol 8 | cytosol | - | - | -
QULNS: Quinolinate synthase | Dihydroxyacetone phosphate + Iminoaspartate → 2 H2O + Phosphate + Quinolinate | cytosol | 2.5.1.72 | nadA [WP_024738539_1] | -
NNDPR: Nicotinate-nucleotide diphosphorylase (carboxylating) | 2 H+ + 5-Phospho-alpha-D-ribose 1-diphosphate + Quinolinate → CO2 + Nicotinate D-ribonucleotide + Diphosphate | cytosol | 2.4.2.19 | WP_044911368.1 | -
BTS3r: Biotin synthase | Dethiobiotin + 2 Sulfur ⇌ Biotin + Hydrogen sulfide | cytosol | 2.8.1.6 | WP_003501064.1 | -
BTS4: Biotin synthase | S-Adenosyl-L-methionine + Dethiobiotin + Sulfur → Biotin + 5'-Deoxyadenosine + H+ + L-Methionine | cytosol | 2.8.1.6 | WP_003501059.1 | -
5DOAN: 5'-deoxyadenosine nuclosidase | 5'-Deoxyadenosine + H2O → 5'-deoxyribose + Adenine | cytosol | - | QMP28_RS17195 [WP_003500201_1] | -
DB4PS: 3,4-Dihydroxy-2-butanone-4-phosphate synthase | D-Ribulose 5-phosphate → 3,4-dihydroxy-2-butanone 4-phosphate + Formate + H+ | cytosol | 4.1.99.12 | QMP28_RS07890 [WP_003499353_1] | -
RBFSa: Riboflavin synthase | 4-(1-D-Ribitylamino)-5-aminouracil + 3,4-dihydroxy-2-butanone 4-phosphate → 6,7-Dimethyl-8-(1-D-ribityl)lumazine + 2 H2O + Phosphate | cytosol | 2.5.1.78 | ribH [WP_003499352_1] or (ribH [WP_003499352_1] and WP_003499354.1) | -
RBFSb: Riboflavin synthase | 2 6,7-Dimethyl-8-(1-D-ribityl)lumazine → 4-(1-D-Ribitylamino)-5-aminouracil + Riboflavin | cytosol | 2.5.1.9 | ribH [WP_003499352_1] or (ribH [WP_003499352_1] and WP_003499354.1) | -
RBFK: Riboflavin kinase | ATP + Riboflavin → ADP + FMN + H+ | cytosol | 2.7.1.26 | QMP28_RS04900 [WP_003501348_1] | -
FMNAT: FMN adenylyltransferase | ATP + FMN + H+ → Flavin adenine dinucleotide oxidized + Diphosphate | cytosol | 2.7.7.2 | QMP28_RS04900 [WP_003501348_1] | -
FMNRx: FMN reductase | FMN + H+ + Nicotinamide adenine dinucleotide - reduced → Reduced FMN + Nicotinamide adenine dinucleotide | cytosol | 1.5.1.42 | WP_003503551.1 | -
E4PD: Erythrose 4-phosphate dehydrogenase | D-Erythrose 4-phosphate + H2O + Nicotinamide adenine dinucleotide ⇌ 4-Phospho-D-erythronate + 2 H+ + Nicotinamide adenine dinucleotide - reduced | cytosol | 1.2.1.72 | - | -
PERD: Erythronate 4-phosphate (4per) dehydrogenase | 4-Phospho-D-erythronate + Nicotinamide adenine dinucleotide ⇌ H+ + Nicotinamide adenine dinucleotide - reduced + 2-Oxo-3-hydroxy-4-phosphobutanoate | cytosol | 1.1.1.290 | QMP28_RS19790 [WP_003497228_1] | -
OHPBAT: O-Phospho-4-hydroxy-L-threonine:2-oxoglutarate aminotransferase | L-Glutamate + 2-Oxo-3-hydroxy-4-phosphobutanoate ⇌ 2-Oxoglutarate + O-Phospho-4-hydroxy-L-threonine | cytosol | 2.6.1.52 | WP_003501450.1 | -
4HTHRS: 4-Hydroxy-L-threonine synthase | H2O + O-Phospho-4-hydroxy-L-threonine → 4-Hydroxy-L-threonine + Phosphate | cytosol | 4.2.3.1 | WP_003502142.1 | -
4HTHRK: 4-Hydroxy-L-threonine kinase | 4-Hydroxy-L-threonine + ATP → ADP + H+ + O-Phospho-4-hydroxy-L-threonine | cytosol | 2.7.1 | - | -
PDX5PS: Pyridoxine 5'-phosphate synthase | 1-deoxy-D-xylulose 5-phosphate + Nicotinamide adenine dinucleotide + O-Phospho-4-hydroxy-L-threonine → CO2 + H+ + 2 H2O + Nicotinamide adenine dinucleotide - reduced + Pyridoxine 5'-phosphate + Phosphate | cytosol | - | WP_003498240.1 | -
PDX5POi: Pyridoxine 5'-phosphate oxidase | O2 + Pyridoxine 5'-phosphate → Hydrogen peroxide + Pyridoxal 5'-phosphate | cytosol | 1.4.3.5 | WP_003504411.1 | -
ALATA_D2: D-alanine transaminase | D-Alanine + Pyridoxal 5'-phosphate → Pyridoxamine 5'-phosphate + Pyruvate | cytosol | - | - | -
HYPOE: Hypothetical enyme | H2O + Pyridoxamine 5'-phosphate → Phosphate + Pyridoxamine | cytosol | 3.1.3.74 | WP_003502845.1 | -
PYDAMK: Pyridoxamine kinase | ATP + Pyridoxamine → ADP + H+ + Pyridoxamine 5'-phosphate | cytosol | 2.7.1.35 | WP_003504199.1 | -
PYAM5PO: Pyridoxamine 5'-phosphate oxidase | H2O + O2 + Pyridoxamine 5'-phosphate → Hydrogen peroxide + Ammonium + Pyridoxal 5'-phosphate | cytosol | 1.4.3.5 | WP_003504411.1 | -
PYDXPP: Pyridoxal 5-phosphate phosphatase | H2O + Pyridoxal 5'-phosphate → Phosphate + Pyridoxal | cytosol | 3.1.3.74 | WP_003500024.1 or WP_003502845.1 | -
PYDXK: Pyridoxal kinase | ATP + Pyridoxal → ADP + H+ + Pyridoxal 5'-phosphate | cytosol | 2.7.1.35 | WP_003504199.1 | -
DXPS: 1-deoxy-D-xylulose 5-phosphate synthase | Glyceraldehyde 3-phosphate + H+ + Pyruvate → CO2 + 1-deoxy-D-xylulose 5-phosphate | cytosol | 2.2.1.7 | WP_003499937.1 | -
DXPRIi: 1-deoxy-D-xylulose reductoisomerase | 1-deoxy-D-xylulose 5-phosphate + H+ + Nicotinamide adenine dinucleotide phosphate - reduced → 2-C-methyl-D-erythritol 4-phosphate + Nicotinamide adenine dinucleotide phosphate | cytosol | 1.1.1.267 | QMP28_RS12075 [WP_003499699_1] | -
MEPCT: 2-C-methyl-D-erythritol 4-phosphate cytidylyltransferase | 2-C-methyl-D-erythritol 4-phosphate + CTP + H+ → 4-(cytidine 5'-diphospho)-2-C-methyl-D-erythritol + Diphosphate | cytosol | 2.7.7.60 | WP_003502948.1 | -
CDPMEK: 4-(cytidine 5'-diphospho)-2-C-methyl-D-erythritol kinase | 4-(cytidine 5'-diphospho)-2-C-methyl-D-erythritol + ATP → 2-phospho-4-(cytidine 5'-diphospho)-2-C-methyl-D-erythritol + ADP + H+ | cytosol | 2.7.1.148 | WP_003497515.1 | -
MECDPS: 2-C-methyl-D-erythritol 2,4-cyclodiphosphate synthase | 2-phospho-4-(cytidine 5'-diphospho)-2-C-methyl-D-erythritol → 2-C-methyl-D-erythritol 2,4-cyclodiphosphate + CMP | cytosol | 4.6.1.12 | ispF [WP_003499137_1] | -
MECDPDH2: 2C-methyl-D-erythritol 2,4 cyclodiphosphate dehydratase | 2-C-methyl-D-erythritol 2,4-cyclodiphosphate + Nicotinamide adenine dinucleotide - reduced → 1-hydroxy-2-methyl-2-(E)-butenyl 4-diphosphate + H2O + Nicotinamide adenine dinucleotide | cytosol | - | WP_003499697.1 or QMP28_RS01735 [WP_003500917_1] | -
DMPPS: 1-hydroxy-2-methyl-2-(E)-butenyl 4-diphosphate reductase (dmpp) | H+ + 1-hydroxy-2-methyl-2-(E)-butenyl 4-diphosphate + Nicotinamide adenine dinucleotide - reduced → Dimethylallyl diphosphate + H2O + Nicotinamide adenine dinucleotide | cytosol | 1.17.1.2 | rpsA [WP_003506800_1] or WP_004462308.1 | -
DMATT: Dimethylallyltranstransferase | Dimethylallyl diphosphate + Isopentenyl diphosphate → Geranyl diphosphate + Diphosphate | cytosol | 2.5.1.1 | WP_003499935.1 | -
GRTT: Geranyltranstransferase | Geranyl diphosphate + Isopentenyl diphosphate → Farnesyl diphosphate + Diphosphate | cytosol | 2.5.1.10 | WP_003499935.1 | -
OCTDPS: Octaprenyl pyrophosphate synthase | Farnesyl diphosphate + 5 Isopentenyl diphosphate → All-trans-Octaprenyl diphosphate + 5 Diphosphate | cytosol | 2.5.1.90 | - | -
DHNAOT: 1,4-dihydroxy-2-naphthoate octaprenyltransferase | 1,4-Dihydroxy-2-naphthoate + All-trans-Octaprenyl diphosphate → 2-Demethylmenaquinone 8 + CO2 + H+ + Diphosphate | cytosol | - | - | -
UDCPDPS: Undecaprenyl diphosphate synthase | Farnesyl diphosphate + 8 Isopentenyl diphosphate → 8 Diphosphate + Undecaprenyl diphosphate | cytosol | 2.5.1, 2.5.1.31, 2.5.1. | QMP28_RS08775 [WP_003499020_1] or uppS [WP_003499701_1] | -
IPDPS: 1-hydroxy-2-methyl-2-(E)-butenyl 4-diphosphate reductase (ipdp) | H+ + 1-hydroxy-2-methyl-2-(E)-butenyl 4-diphosphate + Nicotinamide adenine dinucleotide - reduced → H2O + Isopentenyl diphosphate + Nicotinamide adenine dinucleotide | cytosol | 1.17.1.2 | rpsA [WP_003506800_1] or WP_004462308.1 | -
THZPSN: Thiazole phosphate synthesis | ATP + L-Cysteine + 1-deoxy-D-xylulose 5-phosphate + L-Tyrosine → 4-Methyl-5-(2-phosphoethyl)-thiazole + L-Alanine + AMP + CO2 + H+ + H2O + Diphosphate + 4-Hydroxy-benzyl alcohol | cytosol | - | WP_003501062.1 or (thiI [WP_003498813_1] and WP_003499979.1) | -
PDXPP: Pyridoxine 5-phosphate phosphatase | H2O + Pyridoxine 5'-phosphate → Phosphate + Pyridoxine | cytosol | 3.1.3.74 | WP_003500024.1 or WP_003502845.1 | -
PYDXNK: Pyridoxine kinase | ATP + Pyridoxine → ADP + H+ + Pyridoxine 5'-phosphate | cytosol | 2.7.1.35 | WP_003504199.1 | -
GDPDPK: GDP diphosphokinase | ATP + GDP → AMP + H+ + Guanosine 3',5'-bis(diphosphate) | cytosol | 2.7.6.5 | QMP28_RS21840 [WP_003498036_1] or QMP28_RS05565 [WP_003502044_1] | -
PPGPPDP: Guanosine-3',5'-bis(diphosphate) 3'-diphosphatase | H2O + Guanosine 3',5'-bis(diphosphate) → GDP + Diphosphate | cytosol | 3.1.7.2 | QMP28_RS21840 [WP_003498036_1] | -
GTHOr: Glutathione oxidoreductase | Oxidized glutathione + H+ + Nicotinamide adenine dinucleotide phosphate - reduced ⇌ 2 Reduced glutathione + Nicotinamide adenine dinucleotide phosphate | cytosol | 1.8.1.7 | WP_003505082.1 | -
GTHRDHpp: Glutathione hydralase (periplasmic) | Reduced glutathione + H2O → Cys-Gly + L-Glutamate | periplasm | 3.4.19, 3.4.19.13 | WP_003498128.1 | -
GTPCI: GTP cyclohydrolase I | GTP + H2O → 2-Amino-4-hydroxy-6-(erythro-1,2,3-trihydroxypropyl)dihydropteridine triphosphate + Formate + H+ | cytosol | 3.5.4.16 | - | -
DNTPPA: Dihydroneopterin triphosphate pyrophosphatase | 2-Amino-4-hydroxy-6-(erythro-1,2,3-trihydroxypropyl)dihydropteridine triphosphate + H2O → Dihydroneopterin monophosphate + H+ + Diphosphate | cytosol | 3.6.1.67 | WP_003497180.1 or QMP28_RS19965 [WP_003497294_1] or WP_003500838.1 or WP_044911378.1 | -
DNMPPA: Dihydroneopterin monophosphate dephosphorylase | Dihydroneopterin monophosphate + H2O → Dihydroneopterin + Phosphate | cytosol | 3.6.1.- | WP_003497180.1 or QMP28_RS19965 [WP_003497294_1] or WP_003502245.1 | -
DHNPA2r: Dihydroneopterin aldolase reversible | Dihydroneopterin ⇌ 6-hydroxymethyl dihydropterin + Glycolaldehyde | cytosol | 4.1.2.25 | fsa [WP_003504770_1] | -
HPPK2: 6-hydroxymethyl-dihydropterin pyrophosphokinase | 6-hydroxymethyl dihydropterin + ATP → 6-hydroxymethyl-dihydropterin pyrophosphate + AMP + H+ | cytosol | 2.7.6.3 | - | -
DHPS2: Dihydropteroate synthase | 4-Aminobenzoate + 6-hydroxymethyl-dihydropterin pyrophosphate → Dihydropteroate + Diphosphate | cytosol | 2.5.1.15 | - | -
DHFS: Dihydrofolate synthase | ATP + Dihydropteroate + L-Glutamate → ADP + 7,8-Dihydrofolate + H+ + Phosphate | cytosol | 6.3.2.17 | WP_003499024.1 | -
DHFR: Dihydrofolate reductase | 7,8-Dihydrofolate + H+ + Nicotinamide adenine dinucleotide phosphate - reduced ⇌ Nicotinamide adenine dinucleotide phosphate + 5,6,7,8-Tetrahydrofolate | cytosol | 1.5.1.3 | QMP28_RS09615 [WP_003498667_1] | -
GTPCII2: GTP cyclohydrolase II (25drapp) | GTP + 3 H2O → 2,5-Diamino-6-(ribosylamino)-4-(3H)-pyrimidinone 5'-phosphate + Formate + 2 H+ + Diphosphate | cytosol | 3.5.4.25 | - | -
DHPPDA2: Diaminohydroxyphosphoribosylaminopryrimidine deaminase (25drapp) | 2,5-Diamino-6-(ribosylamino)-4-(3H)-pyrimidinone 5'-phosphate + H+ + H2O → 5-Amino-6-(5'-phosphoribosylamino)uracil + Ammonium | cytosol | 3.5.4.26 | WP_003499355.1 | -
APRAUR: 5-amino-6-(5-phosphoribosylamino)uracil reductase | 5-Amino-6-(5'-phosphoribosylamino)uracil + H+ + Nicotinamide adenine dinucleotide phosphate - reduced → 5-Amino-6-(5'-phosphoribitylamino)uracil + Nicotinamide adenine dinucleotide phosphate | cytosol | 1.1.1.193 | WP_003499355.1 | -
PMDPHT: Pyrimidine phosphatase | 5-Amino-6-(5'-phosphoribitylamino)uracil + H2O → 4-(1-D-Ribitylamino)-5-aminouracil + Phosphate | cytosol | 3.1.3.- | - | -
GTPDPK: GTP diphosphokinase | ATP + GTP → AMP + Guanosine 3'-diphosphate 5'-triphosphate + H+ | cytosol | 2.7.6.5 | QMP28_RS08240 [WP_003499211_1] or QMP28_RS05565 [WP_003502044_1] | -
GDPTPDP: Guanosine 3'-diphosphate 5'-triphosphate 3'-diphosphatase | Guanosine 3'-diphosphate 5'-triphosphate + H2O → GTP + Diphosphate | cytosol | 3.1.7.2 | QMP28_RS21840 [WP_003498036_1] | -
HETZK: Hydroxyethylthiazole kinase | 4-Methyl-5-(2-hydroxyethyl)-thiazole + ATP → 4-Methyl-5-(2-phosphoethyl)-thiazole + ADP + H+ | cytosol | 2.7.1.50 | WP_003502336.1 or WP_003502338.1 | -
HMPK1: Hydroxymethylpyrimidine kinase (ATP) | 4-Amino-5-hydroxymethyl-2-methylpyrimidine + ATP → 4-Amino-2-methyl-5-phosphomethylpyrimidine + ADP + H+ | cytosol | 2.7.1.49 | WP_003501984.1 or WP_003502331.1 or WP_003504199.1 | -
MOHMT: 3-methyl-2-oxobutanoate hydroxymethyltransferase | 3-Methyl-2-oxobutanoate + H2O + 5,10-Methylenetetrahydrofolate → 2-Dehydropantoate + 5,6,7,8-Tetrahydrofolate | cytosol | 2.1.2.11 | panB [WP_003497227_1] | -
DPR: 2-dehydropantoate 2-reductase | 2-Dehydropantoate + H+ + Nicotinamide adenine dinucleotide phosphate - reduced → Nicotinamide adenine dinucleotide phosphate + (R)-Pantoate | cytosol | 1.1.1.169 | ilvC [WP_003503369_1] | -
PANTS: Pantothenate synthase | Beta-Alanine + ATP + (R)-Pantoate → AMP + H+ + (R)-Pantothenate + Diphosphate | cytosol | 6.3.2.1 | - | -
NADDP: NAD diphosphatase | H2O + Nicotinamide adenine dinucleotide → AMP + 2 H+ + NMN | cytosol | 3.6.1.9 | WP_003501932.1 or WP_003503361.1 | -
NMNAT: Nicotinamide-nucleotide adenylyltransferase | ATP + H+ + NMN → Nicotinamide adenine dinucleotide + Diphosphate | cytosol | 2.7.7.18 | nadD [WP_003503964_1] | -
NADK: NAD kinase | ATP + Nicotinamide adenine dinucleotide → ADP + H+ + Nicotinamide adenine dinucleotide phosphate | cytosol | 2.7.1.23 | QMP28_RS17875 [WP_003509437_1] | -
NADN: NAD nucleosidase | H2O + Nicotinamide adenine dinucleotide → ADPribose + H+ + Nicotinamide | cytosol | 3.5.1.- | - | -
NNAM: Nicotinamidase | H2O + Nicotinamide → Nicotinate + Ammonium | cytosol | 3.5.1.19 | WP_003498505.1 | -
NADS1: NAD synthase (nh3) | ATP + Deamino-NAD+ + Ammonium → AMP + H+ + Nicotinamide adenine dinucleotide + Diphosphate | cytosol | 6.3.1.5 | WP_003499981.1 | -
NPHS: Naphthoate synthase | O-Succinylbenzoyl-CoA → Coenzyme A + 1,4-Dihydroxy-2-naphthoate | cytosol | 4.1.3.36 | - | -
PTPATi: Pantetheine-phosphate adenylyltransferase | ATP + H+ + Pantetheine 4'-phosphate → Dephospho-CoA + Diphosphate | cytosol | 2.7.7.3 | coaD [WP_003507018_1] | -
DPCOAK: Dephospho-CoA kinase | ATP + Dephospho-CoA → ADP + Coenzyme A + H+ | cytosol | 2.7.1.24 | WP_004461862.1 | -
RNMK: Ribosylnicotinamide kinase | ATP + N Ribosylnicotinamide C11H15N2O5 → ADP + H+ + NMN | cytosol | 2.7.1.22 | WP_003498622.1 | -
BTS5: Biotin synthase | [2Fe-2S] iron-sulfur cluster + S-Adenosyl-L-methionine + Dethiobiotin → [2Fe-1S] desulfurated iron-sulfur cluster + Biotin + 5'-Deoxyadenosine + H+ + L-Methionine | cytosol | - | WP_003501059.1 | -
I2FE2SR: ISC [2Fe-2S] regeneration | [2Fe-1S] desulfurated iron-sulfur cluster + IscS with bound sulfur + IscU scaffold protein → 4 H+ + IscS sulfur acceptor protein + IscU with bound [2Fe-2S] cluster | cytosol | - | - | -
ICYSDS: ISC Cysteine desulfuration | L-Cysteine + IscS sulfur acceptor protein → L-Alanine + IscS with bound sulfur | cytosol | - | WP_003501731.1 | -
I2FE2ST: ISC [2Fe-2S] Transfer | 4 H+ + IscU with bound [2Fe-2S] cluster → [2Fe-2S] iron-sulfur cluster + IscU scaffold protein | cytosol | - | - | -
CPPPGO: Coproporphyrinogen oxidase (O2 required) | Coproporphyrinogen III + 2 H+ + O2 → 2 CO2 + 2 H2O + Protoporphyrinogen IX | cytosol | 1.3.3.3 | WP_003499534.1 or WP_003502038.1 | -
PPPGO: Protoporphyrinogen oxidase (aerobic) | 1.5 O2 + Protoporphyrinogen IX → 3 H2O + Protoporphyrin | cytosol | 1.3.3.4 | WP_003502719.1 | -
FCLT: Ferrochelatase | Fe2+ + Protoporphyrin → 2 H+ + Protoheme | cytosol | 4.99.1.1 | - | -
CPPPGO2: Oxygen Independent coproporphyrinogen-III oxidase | 2 S-Adenosyl-L-methionine + Coproporphyrinogen III → 2 CO2 + 2 5'-Deoxyadenosine + 2 L-Methionine + Protoporphyrinogen IX | cytosol | 1.3.99.22 | WP_003500947.1 | -
FESD1s: Iron-sulfur cluster damage (peroxide, spontaneous) | 2 [4Fe-4S] iron-sulfur cluster + 2 H+ + Hydrogen peroxide → 2 [3Fe-4S] damaged iron-sulfur cluster + 2 Fe3+ + 2 H2O | cytosol | - | none (spontaneous) | -
FESR: Iron-sulfur cluster repair | [3Fe-4S] damaged iron-sulfur cluster + Fe2+ → [4Fe-4S] iron-sulfur cluster | cytosol | - | - | -
G1SAT: Glutamate-1-semialdehyde aminotransferase | L-Glutamate 1-semialdehyde ⇌ 5-Amino-4-oxopentanoate | cytosol | 5.4.3.8 | - | -
PPBNGS: Porphobilinogen synthase | 2 5-Amino-4-oxopentanoate → H+ + 2 H2O + Porphobilinogen | cytosol | 4.2.1.24 | - | -
HMBS: Hydroxymethylbilane synthase | H2O + 4 Porphobilinogen → Hydroxymethylbilane + 4 Ammonium | cytosol | 4.3.1.8 | hemC [WP_004462345_1] | -
UPP3S: Uroporphyrinogen-III synthase | Hydroxymethylbilane → H2O + Uroporphyrinogen III | cytosol | 4.2.1.75 | WP_004462347.1 | -
UPP3MT: Uroporphyrinogen methyltransferase | 2 S-Adenosyl-L-methionine + Uroporphyrinogen III → 2 S-Adenosyl-L-homocysteine + Dihydrosirohydrochlorin + H+ | cytosol | 2.1.1.107 | WP_003506875.1 or WP_004462347.1 | -
SHCHD2: Sirohydrochlorin dehydrogenase (NAD) | Dihydrosirohydrochlorin + Nicotinamide adenine dinucleotide → H+ + Nicotinamide adenine dinucleotide - reduced + Sirohydrochlorin | cytosol | 1.3.1.76 | WP_003506875.1 | -
SHCHF: Sirohydrochlorin ferrochelatase | Fe2+ + Sirohydrochlorin → 3 H+ + Siroheme | cytosol | 4.99.1.4 | WP_003506875.1 | -
UPPDC1: Uroporphyrinogen decarboxylase (uroporphyrinogen III) | 4 H+ + Uroporphyrinogen III → 4 CO2 + Coproporphyrinogen III | cytosol | 4.1.1.37 | - | -
GLUTRR: Glutamyl-tRNA reductase | L-Glutamyl-tRNA(Glu) + H+ + Nicotinamide adenine dinucleotide phosphate - reduced → L-Glutamate 1-semialdehyde + Nicotinamide adenine dinucleotide phosphate + TRNA (Glu) | cytosol | 1.2.1.70 | - | -
GLUTRS: Glutamyl-tRNA synthetase | ATP + L-Glutamate + TRNA (Glu) → AMP + L-Glutamyl-tRNA(Glu) + Diphosphate | cytosol | 6.1.1.24 | WP_003498577.1 | -